Fatty acid synthesis in Haemophilus influenzae 10810
Subsystem of AGORA2 Haemophilus influenzae 10810, a genome-scale metabolic model of Haemophilus influenzae 10810, version 2.01. It holds 109 reactions and 6 genes.
Reactions are grouped by the subsystem they have in other AGORA2 strains.

1. 2-methylpropionyl-ACPmalonyl-[acyl-carrier-protein] C-acyltransferase (decarboxylating), EC 2.3.1.41
   2-methylpropionyl-ACP,isobutyryl-ACP + proton + Malonyl-[acyl-carrier protein] -> 4-methyl-3-oxo-pentanoyl-ACP + acyl carrier protein + Carbon dioxide  (cytoplasm)
   Genes: HIB_RS01145 and unknown gene

2. 4-methyl-3-oxo-pentanoyl-ACPNADP+ oxidoreductase, EC 1.1.1.100
   4-methyl-3-oxo-pentanoyl-ACP + proton + Nicotinamide adenine dinucleotide phosphate - reduced <-> 4-methyl-3-hydroxy-pentanoyl-ACP + Nicotinamide adenine dinucleotide phosphate  (cytoplasm)
   Genes: HIB_RS01135

3. 3-methylbutanoyl-ACPmalonyl-[acyl-carrier-protein] C-acyltransferase (decarboxylating), EC 2.3.1.41
   3-methylbutanoyl-ACP,isovaleryl-ACP + proton + Malonyl-[acyl-carrier protein] -> 5-methyl-3-oxo-hexanoyl-ACP + acyl carrier protein + Carbon dioxide  (cytoplasm)
   Genes: HIB_RS01145 and unknown gene

4. 5-methyl-3-oxo-hexanoyl-ACPNADP+ oxidoreductase, EC 1.1.1.100
   5-methyl-3-oxo-hexanoyl-ACP + proton + Nicotinamide adenine dinucleotide phosphate - reduced <-> 5-methyl-3-hydroxy-hexanoyl-ACP + Nicotinamide adenine dinucleotide phosphate  (cytoplasm)
   Genes: HIB_RS01135

5. 5-methyl-3-hydroxy-hexanoyl-ACP hydro-lyase, EC 4.2.1.59
   5-methyl-3-hydroxy-hexanoyl-ACP -> 5-methyl-trans-hex-2-enoyl-ACP + Water  (cytoplasm)

6. 5-methyl-trans-hex-2-enoyl-ACPNAD+ oxidoreductase (A-specific), EC 1.3.1.9
   5-methyl-trans-hex-2-enoyl-ACP + proton + Nicotinamide adenine dinucleotide - reduced -> 5-methyl-hexanoyl-ACP + Nicotinamide adenine dinucleotide  (cytoplasm)
   Genes: HIB_RS09805

7. 5-methyl-hexanoyl-ACPmalonyl-[acyl-carrier-protein] C-acyltransferase (decarboxylating), EC 2.3.1.41
   5-methyl-hexanoyl-ACP + proton + Malonyl-[acyl-carrier protein] -> 7-methyl-3-oxo-octanoyl-ACP + acyl carrier protein + Carbon dioxide  (cytoplasm)
   Genes: HIB_RS01145 and unknown gene

8. 7-methyl-3-oxo-octanoyl-ACPNADP+ oxidoreductase, EC 1.1.1.100
   7-methyl-3-oxo-octanoyl-ACP + proton + Nicotinamide adenine dinucleotide phosphate - reduced <-> 7-methyl-3-hydroxy-octanoyl-ACP + Nicotinamide adenine dinucleotide phosphate  (cytoplasm)
   Genes: HIB_RS01135

9. 7-methyl-3-hydroxy-octanoyl-ACP hydro-lyase, EC 4.2.1.59
   7-methyl-3-hydroxy-octanoyl-ACP -> 7-methyl-trans-oct-2-enoyl-ACP + Water  (cytoplasm)

10. 7-methyl-trans-oct-2-enoyl-ACPNAD+ oxidoreductase (A-specific), EC 1.3.1.9
   7-methyl-trans-oct-2-enoyl-ACP + proton + Nicotinamide adenine dinucleotide - reduced -> 7-methyl-octanoyl-ACP + Nicotinamide adenine dinucleotide  (cytoplasm)
   Genes: HIB_RS09805

11. 7-methyl-octanoyl-ACPmalonyl-[acyl-carrier-protein] C-acyltransferase (decarboxylating), EC 2.3.1.41
   7-methyl-octanoyl-ACP + proton + Malonyl-[acyl-carrier protein] -> 9-methyl-3-oxo-decanoyl-ACP + acyl carrier protein + Carbon dioxide  (cytoplasm)
   Genes: unknown gene and HIB_RS01145

12. 9-methyl-3-oxo-decanoyl-ACPNADP+ oxidoreductase, EC 1.1.1.100
   9-methyl-3-oxo-decanoyl-ACP + proton + Nicotinamide adenine dinucleotide phosphate - reduced <-> 9-methyl-3-hydroxy-decanoyl-ACP + Nicotinamide adenine dinucleotide phosphate  (cytoplasm)
   Genes: HIB_RS01135

13. 9-methyl-3-hydroxy-decanoyl-ACP hydro-lyase, EC 4.2.1.59
   9-methyl-3-hydroxy-decanoyl-ACP -> 9-methyl-trans-dec-2-enoyl-ACP + Water  (cytoplasm)

14. 9-methyl-trans-dec-2-enoyl-ACPNAD+ oxidoreductase (A-specific), EC 1.3.1.9
   9-methyl-trans-dec-2-enoyl-ACP + proton + Nicotinamide adenine dinucleotide - reduced -> 9-methyl-decanoyl-ACP + Nicotinamide adenine dinucleotide  (cytoplasm)
   Genes: HIB_RS09805

15. 9-methyl-decanoyl-ACPmalonyl-[acyl-carrier-protein] C-acyltransferase (decarboxylating), EC 2.3.1.41
   9-methyl-decanoyl-ACP + proton + Malonyl-[acyl-carrier protein] -> 11-methyl-3-oxo-dodecanoyl-ACP + acyl carrier protein + Carbon dioxide  (cytoplasm)
   Genes: HIB_RS01145 and unknown gene

16. 11-methyl-3-oxo-dodecanoyl-ACPNADP+ oxidoreductase, EC 1.1.1.100
   11-methyl-3-oxo-dodecanoyl-ACP + proton + Nicotinamide adenine dinucleotide phosphate - reduced <-> 11-methyl-3-hydroxy-dodecanoyl-ACP + Nicotinamide adenine dinucleotide phosphate  (cytoplasm)
   Genes: HIB_RS01135

17. 11-methyl-3-hydroxy-dodecanoyl-ACP hydro-lyase, EC 4.2.1.59
   11-methyl-3-hydroxy-dodecanoyl-ACP -> 11-methyl-trans-dodec-2-enoyl-ACP + Water  (cytoplasm)

18. 11-methyl-trans-dodec-2-enoyl-ACPNAD+ oxidoreductase (A-specific), EC 1.3.1.9
   11-methyl-trans-dodec-2-enoyl-ACP + proton + Nicotinamide adenine dinucleotide - reduced -> 11-methyl-dodecanoyl-ACP + Nicotinamide adenine dinucleotide  (cytoplasm)
   Genes: HIB_RS09805

19. 11-methyl-dodecanoyl-ACPmalonyl-[acyl-carrier-protein] C-acyltransferase (decarboxylating), EC 2.3.1.41
   11-methyl-dodecanoyl-ACP + proton + Malonyl-[acyl-carrier protein] -> 13-methyl-3-oxo-tetra-decanoyl-ACP + acyl carrier protein + Carbon dioxide  (cytoplasm)
   Genes: HIB_RS01145 and unknown gene

20. 13-methyl-3-oxo-tetra-decanoyl-ACPNADP+ oxidoreductase, EC 1.1.1.100
   13-methyl-3-oxo-tetra-decanoyl-ACP + proton + Nicotinamide adenine dinucleotide phosphate - reduced <-> 13-methyl-3-hydroxy-tetra-decanoyl-ACP + Nicotinamide adenine dinucleotide phosphate  (cytoplasm)
   Genes: HIB_RS01135

21. 13-methyl-3-hydroxy-tetra-decanoyl-ACP hydro-lyase, EC 4.2.1.59
   13-methyl-3-hydroxy-tetra-decanoyl-ACP -> 13-methyl-trans-tetra-dec-2-enoyl-ACP + Water  (cytoplasm)

22. 13-methyl-trans-tetra-dec-2-enoyl-ACPNAD+ oxidoreductase (A-specific), EC 1.3.1.9
   13-methyl-trans-tetra-dec-2-enoyl-ACP + proton + Nicotinamide adenine dinucleotide - reduced -> 13-methyl-tetra-decanoyl-ACP + Nicotinamide adenine dinucleotide  (cytoplasm)
   Genes: HIB_RS09805

23. 13-methyl-tetra-decanoyl-ACPmalonyl-[acyl-carrier-protein] C-acyltransferase (decarboxylating), EC 2.3.1.41
   13-methyl-tetra-decanoyl-ACP + proton + Malonyl-[acyl-carrier protein] -> 15-methyl-3-oxo-hexa-decanoyl-ACP + acyl carrier protein + Carbon dioxide  (cytoplasm)
   Genes: unknown gene and HIB_RS01145

24. 15-methyl-3-oxo-hexa-decanoyl-ACPNADP+ oxidoreductase, EC 1.1.1.100
   15-methyl-3-oxo-hexa-decanoyl-ACP + proton + Nicotinamide adenine dinucleotide phosphate - reduced <-> 15-methyl-3-hydroxy-hexa-decanoyl-ACP + Nicotinamide adenine dinucleotide phosphate  (cytoplasm)
   Genes: HIB_RS01135

25. 15-methyl-3-hydroxy-hexa-decanoyl-ACP hydro-lyase, EC 4.2.1.59
   15-methyl-3-hydroxy-hexa-decanoyl-ACP -> 15-methyl-trans-hexa-dec-2-enoyl-ACP + Water  (cytoplasm)

26. 15-methyl-trans-hexa-dec-2-enoyl-ACPNAD+ oxidoreductase (A-specific), EC 1.3.1.9
   15-methyl-trans-hexa-dec-2-enoyl-ACP + proton + Nicotinamide adenine dinucleotide - reduced -> 15-methyl-hexa-decanoyl-ACP + Nicotinamide adenine dinucleotide  (cytoplasm)
   Genes: HIB_RS09805

27. 4-methyl-3-oxo-hexanoyl-ACPmalonyl-[acyl-carrier-protein] C-acyltransferase (decarboxylating), EC 2.3.1.41
   2-methylbutanoyl-ACP,2-methylbutyryl-ACP + proton + Malonyl-[acyl-carrier protein] -> 4-methyl-3-oxo-hexanoyl-ACP + acyl carrier protein + Carbon dioxide  (cytoplasm)
   Genes: HIB_RS01145 and unknown gene

28. 4-methyl-3-oxo-hexanoyl-ACPNADP+ oxidoreductase, EC 1.1.1.100
   4-methyl-3-oxo-hexanoyl-ACP + proton + Nicotinamide adenine dinucleotide phosphate - reduced <-> 4-methyl-3-hydroxy-hexanoyl-ACP + Nicotinamide adenine dinucleotide phosphate  (cytoplasm)
   Genes: HIB_RS01135

29. 4-methyl-3-hydroxy-hexanoyl-ACP hydro-lyase, EC 4.2.1.59
   4-methyl-3-hydroxy-hexanoyl-ACP -> 4-methyl-trans-hex-2-enoyl-ACP + Water  (cytoplasm)

30. 4-methyl-trans-hex-2-enoyl-ACPNAD+ oxidoreductase (A-specific), EC 1.3.1.9
   4-methyl-trans-hex-2-enoyl-ACP + proton + Nicotinamide adenine dinucleotide - reduced -> 4-methyl-hexanoyl-ACP + Nicotinamide adenine dinucleotide  (cytoplasm)
   Genes: HIB_RS09805

31. 4-methyl-hexanoyl-ACPmalonyl-[acyl-carrier-protein] C-acyltransferase (decarboxylating), EC 2.3.1.41
   4-methyl-hexanoyl-ACP + proton + Malonyl-[acyl-carrier protein] -> 6-methyl-3-oxo-octanoyl-ACP + acyl carrier protein + Carbon dioxide  (cytoplasm)
   Genes: unknown gene and HIB_RS01145

32. 6-methyl-3-oxo-octanoyl-ACPNADP+ oxidoreductase, EC 1.1.1.100
   6-methyl-3-oxo-octanoyl-ACP + proton + Nicotinamide adenine dinucleotide phosphate - reduced <-> 6-methyl-3-hydroxy-octanoyl-ACP + Nicotinamide adenine dinucleotide phosphate  (cytoplasm)
   Genes: HIB_RS01135

33. 6-methyl-3-hydroxy-octanoyl-ACP hydro-lyase, EC 4.2.1.59
   6-methyl-3-hydroxy-octanoyl-ACP -> 6-methyl-trans-oct-2-enoyl-ACP + Water  (cytoplasm)

34. 6-methyl-trans-oct-2-enoyl-ACPNAD+ oxidoreductase (A-specific), EC 1.3.1.9
   6-methyl-trans-oct-2-enoyl-ACP + proton + Nicotinamide adenine dinucleotide - reduced -> 6-methyl-octanoyl-ACP + Nicotinamide adenine dinucleotide  (cytoplasm)
   Genes: HIB_RS09805

35. 6-methyl-octanoyl-ACPmalonyl-[acyl-carrier-protein] C-acyltransferase (decarboxylating), EC 2.3.1.41
   6-methyl-octanoyl-ACP + proton + Malonyl-[acyl-carrier protein] -> 8-methyl-3-oxo-decanoyl-ACP + acyl carrier protein + Carbon dioxide  (cytoplasm)
   Genes: unknown gene and HIB_RS01145

36. 8-methyl-3-oxo-decanoyl-ACPNADP+ oxidoreductase, EC 1.1.1.100
   8-methyl-3-oxo-decanoyl-ACP + proton + Nicotinamide adenine dinucleotide phosphate - reduced <-> 8-methyl-3-hydroxy-decanoyl-ACP + Nicotinamide adenine dinucleotide phosphate  (cytoplasm)
   Genes: HIB_RS01135

37. 8-methyl-3-hydroxy-decanoyl-ACP hydro-lyase, EC 4.2.1.59
   8-methyl-3-hydroxy-decanoyl-ACP -> 8-methyl-trans-dec-2-enoyl-ACP + Water  (cytoplasm)

38. 8-methyl-trans-dec-2-enoyl-ACPNAD+ oxidoreductase (A-specific), EC 1.3.1.9
   8-methyl-trans-dec-2-enoyl-ACP + proton + Nicotinamide adenine dinucleotide - reduced -> 8-methyl-decanoyl-ACP + Nicotinamide adenine dinucleotide  (cytoplasm)
   Genes: HIB_RS09805

39. 8-methyl-decanoyl-ACPmalonyl-[acyl-carrier-protein] C-acyltransferase (decarboxylating), EC 2.3.1.41
   8-methyl-decanoyl-ACP + proton + Malonyl-[acyl-carrier protein] -> 10-methyl-3-oxo-dodecanoyl-ACP + acyl carrier protein + Carbon dioxide  (cytoplasm)
   Genes: HIB_RS01145 and unknown gene

40. 10-methyl-3-oxo-dodecanoyl-ACPNADP+ oxidoreductase, EC 1.1.1.100
   10-methyl-3-oxo-dodecanoyl-ACP + proton + Nicotinamide adenine dinucleotide phosphate - reduced <-> 10-methyl-3-hydroxy-dodecanoyl-ACP + Nicotinamide adenine dinucleotide phosphate  (cytoplasm)
   Genes: HIB_RS01135

41. 10-methyl-3-hydroxy-dodecanoyl-ACP hydro-lyase, EC 4.2.1.59
   10-methyl-3-hydroxy-dodecanoyl-ACP -> 10-methyl-trans-dodec-2-enoyl-ACP + Water  (cytoplasm)

42. 10-methyl-trans-dodec-2-enoyl-ACPNAD+ oxidoreductase (A-specific), EC 1.3.1.9
   10-methyl-trans-dodec-2-enoyl-ACP + proton + Nicotinamide adenine dinucleotide - reduced -> 10-methyl-dodecanoyl-ACP + Nicotinamide adenine dinucleotide  (cytoplasm)
   Genes: HIB_RS09805

43. 10-methyl-dodecanoyl-ACPmalonyl-[acyl-carrier-protein] C-acyltransferase (decarboxylating), EC 2.3.1.41
   10-methyl-dodecanoyl-ACP + proton + Malonyl-[acyl-carrier protein] -> 12-methyl-3-oxo-tetra-decanoyl-ACP + acyl carrier protein + Carbon dioxide  (cytoplasm)
   Genes: HIB_RS01145 and unknown gene

44. 12-methyl-3-oxo-tetra-decanoyl-ACPNADP+ oxidoreductase, EC 1.1.1.100
   12-methyl-3-oxo-tetra-decanoyl-ACP + proton + Nicotinamide adenine dinucleotide phosphate - reduced <-> 12-methyl-3-hydroxy-tetra-decanoyl-ACP + Nicotinamide adenine dinucleotide phosphate  (cytoplasm)
   Genes: HIB_RS01135

45. 12-methyl-3-hydroxy-tetra-decanoyl-ACP hydro-lyase, EC 4.2.1.59
   12-methyl-3-hydroxy-tetra-decanoyl-ACP -> 12-methyl-trans-tetra-dec-2-enoyl-ACP + Water  (cytoplasm)

46. 12-methyl-trans-tetra-dec-2-enoyl-ACPNAD+ oxidoreductase (A-specific), EC 1.3.1.9
   12-methyl-trans-tetra-dec-2-enoyl-ACP + proton + Nicotinamide adenine dinucleotide - reduced -> 12-methyl-tetra-decanoyl-ACP + Nicotinamide adenine dinucleotide  (cytoplasm)
   Genes: HIB_RS09805

47. 12-methyl-tetra-decanoyl-ACPmalonyl-[acyl-carrier-protein] C-acyltransferase (decarboxylating), EC 2.3.1.41
   12-methyl-tetra-decanoyl-ACP + proton + Malonyl-[acyl-carrier protein] -> 14-methyl-3-oxo-hexa-decanoyl-ACP + acyl carrier protein + Carbon dioxide  (cytoplasm)
   Genes: HIB_RS01145 and unknown gene

48. 14-methyl-3-oxo-hexa-decanoyl-ACPNADP+ oxidoreductase, EC 1.1.1.100
   14-methyl-3-oxo-hexa-decanoyl-ACP + proton + Nicotinamide adenine dinucleotide phosphate - reduced <-> 14-methyl-3-hydroxy-hexa-decanoyl-ACP + Nicotinamide adenine dinucleotide phosphate  (cytoplasm)
   Genes: HIB_RS01135

49. 14-methyl-3-hydroxy-hexa-decanoyl-ACP hydro-lyase, EC 4.2.1.59
   14-methyl-3-hydroxy-hexa-decanoyl-ACP -> 14-methyl-trans-hexa-dec-2-enoyl-ACP + Water  (cytoplasm)

50. 14-methyl-trans-hexa-dec-2-enoyl-ACPNAD+ oxidoreductase (A-specific), EC 1.3.1.9
   14-methyl-trans-hexa-dec-2-enoyl-ACP + proton + Nicotinamide adenine dinucleotide - reduced -> 14-methyl-hexa-decanoyl-ACP + Nicotinamide adenine dinucleotide  (cytoplasm)
   Genes: HIB_RS09805

51. 10-methyl-trans-undec-2-enoyl-ACPNAD+ oxidoreductase (A-specific), EC 1.3.1.9
   10-methyl-trans-undec-2-enoyl-ACP + proton + Nicotinamide adenine dinucleotide - reduced -> 10-methyl-undecanoyl-ACP + Nicotinamide adenine dinucleotide  (cytoplasm)
   Genes: HIB_RS09805

52. 10-methyl-undecanoyl-ACPmalonyl-[acyl-carrier-protein] C-acyltransferase (decarboxylating), EC 2.3.1.41
   10-methyl-undecanoyl-ACP + proton + Malonyl-[acyl-carrier protein] -> 12-methyl-3-oxo-tridecanoyl-ACP + acyl carrier protein + Carbon dioxide  (cytoplasm)
   Genes: unknown gene and HIB_RS01145

53. 12-methyl-3-oxo-tridecanoyl-ACPNADP+ oxidoreductase, EC 1.1.1.100
   12-methyl-3-oxo-tridecanoyl-ACP + proton + Nicotinamide adenine dinucleotide phosphate - reduced <-> 12-methyl-3-hydroxy-tridecanoyl-ACP + Nicotinamide adenine dinucleotide phosphate  (cytoplasm)
   Genes: HIB_RS01135

54. 12-methyl-trans-tridec-2-enoyl-ACPNAD+ oxidoreductase (A-specific), EC 1.3.1.9
   12-methyl-trans-tridec-2-enoyl-ACP + proton + Nicotinamide adenine dinucleotide - reduced -> 12-methyl-tridecanoyl-ACP + Nicotinamide adenine dinucleotide  (cytoplasm)
   Genes: HIB_RS09805

55. 12-methyl-tridecanoyl-ACPmalonyl-[acyl-carrier-protein] C-acyltransferase (decarboxylating), EC 2.3.1.41
   12-methyl-tridecanoyl-ACP + proton + Malonyl-[acyl-carrier protein] -> 14-methyl-3-oxo-pentadecanoyl-ACP + acyl carrier protein + Carbon dioxide  (cytoplasm)
   Genes: unknown gene and HIB_RS01145

56. 14-methyl-3-oxo-pentadecanoyl-ACPNADP+ oxidoreductase, EC 1.1.1.100
   14-methyl-3-oxo-pentadecanoyl-ACP + proton + Nicotinamide adenine dinucleotide phosphate - reduced <-> 14-methyl-3-hydroxy-pentadecanoyl-ACP + Nicotinamide adenine dinucleotide phosphate  (cytoplasm)
   Genes: HIB_RS01135

57. 14-methyl-trans-pentadec-2-enoyl-ACPNAD+ oxidoreductase (A-specific), EC 1.3.1.9
   14-methyl-trans-pentadec-2-enoyl-ACP + proton + Nicotinamide adenine dinucleotide - reduced -> 14-methyl-pentadecanoyl-ACP + Nicotinamide adenine dinucleotide  (cytoplasm)
   Genes: HIB_RS09805

58. 4-methyl-trans-pent-2-enoyl-ACPNAD+ oxidoreductase (A-specific), EC 1.3.1.9
   4-methyl-trans-pent-2-enoyl-ACP + proton + Nicotinamide adenine dinucleotide - reduced -> 4-methyl-pentanoyl-ACP + Nicotinamide adenine dinucleotide  (cytoplasm)
   Genes: HIB_RS09805

59. 4-methyl-pentanoyl-ACPmalonyl-[acyl-carrier-protein] C-acyltransferase (decarboxylating), EC 2.3.1.41
   4-methyl-pentanoyl-ACP + proton + Malonyl-[acyl-carrier protein] -> 6-methyl-3-oxo-heptanoyl-ACP + acyl carrier protein + Carbon dioxide  (cytoplasm)
   Genes: unknown gene and HIB_RS01145

60. 6-methyl-3-oxo-heptanoyl-ACPNADP+ oxidoreductase, EC 1.1.1.100
   6-methyl-3-oxo-heptanoyl-ACP + proton + Nicotinamide adenine dinucleotide phosphate - reduced <-> 6-methyl-3-hydroxy-heptanoyl-ACP + Nicotinamide adenine dinucleotide phosphate  (cytoplasm)
   Genes: HIB_RS01135

61. 6-methyl-trans-hept-2-enoyl-ACPNAD+ oxidoreductase (A-specific), EC 1.3.1.9
   6-methyl-trans-hept-2-enoyl-ACP + proton + Nicotinamide adenine dinucleotide - reduced -> 6-methyl-heptanoyl-ACP + Nicotinamide adenine dinucleotide  (cytoplasm)
   Genes: HIB_RS09805

62. 6-methyl-heptanoyl-ACPmalonyl-[acyl-carrier-protein] C-acyltransferase (decarboxylating), EC 2.3.1.41
   6-methyl-heptanoyl-ACP + proton + Malonyl-[acyl-carrier protein] -> 8-methyl-3-oxo-nonanoyl-ACP + acyl carrier protein + Carbon dioxide  (cytoplasm)
   Genes: HIB_RS01145 and unknown gene

63. 8-methyl-3-oxo-nonanoyl-ACPNADP+ oxidoreductase, EC 1.1.1.100
   8-methyl-3-oxo-nonanoyl-ACP + proton + Nicotinamide adenine dinucleotide phosphate - reduced <-> 8-methyl-3-hydroxy-nonanoyl-ACP + Nicotinamide adenine dinucleotide phosphate  (cytoplasm)
   Genes: HIB_RS01135

64. 8-methyl-trans-non-2-enoyl-ACPNAD+ oxidoreductase (A-specific), EC 1.3.1.9
   8-methyl-trans-non-2-enoyl-ACP + proton + Nicotinamide adenine dinucleotide - reduced -> 8-methyl-nonanoyl-ACP + Nicotinamide adenine dinucleotide  (cytoplasm)
   Genes: HIB_RS09805

65. 8-methyl-nonanoyl-ACPmalonyl-[acyl-carrier-protein] C-acyltransferase (decarboxylating), EC 2.3.1.41
   8-methyl-nonanoyl-ACP + proton + Malonyl-[acyl-carrier protein] -> 10-methyl-3-oxo-undecanoyl-ACP + acyl carrier protein + Carbon dioxide  (cytoplasm)
   Genes: unknown gene and HIB_RS01145

66. 10-methyl-3-oxo-undecanoyl-ACPNADP+ oxidoreductase, EC 1.1.1.100
   10-methyl-3-oxo-undecanoyl-ACP + proton + Nicotinamide adenine dinucleotide phosphate - reduced <-> 10-methyl-3-hydroxy-undecanoyl-ACP + Nicotinamide adenine dinucleotide phosphate  (cytoplasm)
   Genes: HIB_RS01135

67. Fatty-Acid- Coenzyme A Ligase (Tetradecanoate), EC 6.2.1.3
   ATP + Coenzyme A + tetradecanoate (n-C14:0) -> AMP + Diphosphate + Tetradecanoyl-CoA (n-C14:0CoA)  (cytoplasm)
   Genes: HIB_RS02645 or HIB_RS00010

68. C160 Fatty Acid Activation, EC 6.2.1.3
   ATP + Coenzyme A + Hexadecanoate (n-C16:0) -> AMP + Palmitoyl-CoA (n-C16:0CoA) + Diphosphate  (cytoplasm)
   Genes: HIB_RS02645 or HIB_RS00010

69. Fatty-Acid- Coenzyme A Ligase (Hexadecenoate)
   ATP + Coenzyme A + Hexadecenoate (n-C16:1) <-> AMP + Hexadecenoyl-CoA (n-C16:1CoA) + Diphosphate  (cytoplasm)
   Genes: HIB_RS00010 or HIB_RS02645

70. C180 Fatty Acid Activation, EC 6.2.1.3
   ATP + Coenzyme A + octadecanoate (n-C18:0) -> AMP + Diphosphate + Stearoyl-CoA (n-C18:0CoA)  (cytoplasm)
   Genes: HIB_RS02645 or HIB_RS00010

71. C181 Fatty Acid Activation, EC 6.2.1.3
   ATP + Coenzyme A + octadecenoate (n-C18:1) -> AMP + Octadecenoyl-CoA (n-C18:1CoA) + Diphosphate  (cytoplasm)
   Genes: HIB_RS02645 or HIB_RS00010

72. fatty-acid--CoA ligase (ANTEISO15), EC 6.2.1.3
   ATP + Coenzyme A + Fatty acid (Anteiso-C15:0) <-> fa4coa,Anteiso-C15:0 CoA Anteisopentadecanoyl-CoA + AMP + Diphosphate  (cytoplasm)
   Genes: HIB_RS00010 or HIB_RS02645

73. fatty-acid--CoA ligase (ANTEISO17), EC 6.2.1.3
   ATP + Coenzyme A + Fatty acid (Anteiso-C17:0) <-> fa12coa,Anteiso-C17:0 CoA Anteisoheptadecanoyl-CoA + AMP + Diphosphate  (cytoplasm)
   Genes: HIB_RS00010 or HIB_RS02645

74. fatty-acid--CoA ligase (ISO14), EC 6.2.1.3
   ATP + Coenzyme A + Fatty acid (Iso-C14:0) <-> AMP + fa1coa,Iso-C14:0 CoA Isotetradecanoyl-CoA + Diphosphate  (cytoplasm)
   Genes: HIB_RS02645 or HIB_RS00010

75. fatty-acid--CoA ligase (ISO15), EC 6.2.1.3
   ATP + Coenzyme A + Fatty acid (Iso-C15:0) <-> AMP + fa3coa,Iso-C15:0 CoA Isopentadecanoyl-CoA + Diphosphate  (cytoplasm)
   Genes: HIB_RS02645 or HIB_RS00010

76. fatty-acid--CoA ligase (ISO16), EC 6.2.1.3
   ATP + Coenzyme A + Fatty acid (iso-C16:0) <-> AMP + fa6coa,Iso-C16:0 CoA Isohexadecanoyl-CoA + Diphosphate  (cytoplasm)
   Genes: HIB_RS02645 or HIB_RS00010

77. fatty-acid--CoA ligase (ISO17), EC 6.2.1.3
   ATP + Coenzyme A + Fatty acid (Iso-C17:0) <-> AMP + fa11coa, Iso-C17:0 CoA Isoheptadecanoyl-CoA + Diphosphate  (cytoplasm)
   Genes: HIB_RS02645 or HIB_RS00010

78. beta-ketoacyl-ACP synthase, EC 2.3.1.41
   Acetyl-ACP + proton + Malonyl-[acyl-carrier protein] -> acyl carrier protein + Acetoacetyl-ACP + Carbon dioxide  (cytoplasm)
   Genes: (unknown gene and HIB_RS01145) or HIB_RS08710

79. 3-oxoacyl-[acyl-carrier-protein] reductase (n-C4:0), EC 1.1.1.100
   Acetoacetyl-ACP + proton + Nicotinamide adenine dinucleotide phosphate - reduced <-> (3R)-3-Hydroxyacyl-[acyl-carrier protein] + Nicotinamide adenine dinucleotide phosphate  (cytoplasm)
   Genes: HIB_RS01135

80. 3-hydroxyacyl-[acyl-carrier-protein] dehydratase (n-C4:0), EC 4.2.1.59
   (3R)-3-Hydroxyacyl-[acyl-carrier protein] -> But-2-enoyl-[acyl-carrier protein] + Water  (cytoplasm)

81. enoyl-[acyl-carrier-protein] reductase (NADH) (n-C4:0), EC 1.3.1.9
   But-2-enoyl-[acyl-carrier protein] + proton + Nicotinamide adenine dinucleotide - reduced -> Butyryl-ACP (n-C4:0ACP) + Nicotinamide adenine dinucleotide  (cytoplasm)
   Genes: HIB_RS09805

82. 3-oxoacyl-[acyl-carrier-protein] synthase (n-C6:0), EC 2.3.1.41
   Butyryl-ACP (n-C4:0ACP) + proton + Malonyl-[acyl-carrier protein] -> 3-Oxohexanoyl-[acyl-carrier protein] + acyl carrier protein + Carbon dioxide  (cytoplasm)
   Genes: (HIB_RS01145 and unknown gene) or HIB_RS08710

83. 3-oxoacyl-[acyl-carrier-protein] reductase (n-C6:0), EC 1.1.1.100
   3-Oxohexanoyl-[acyl-carrier protein] + proton + Nicotinamide adenine dinucleotide phosphate - reduced <-> (R)-3-Hydroxyhexanoyl-[acyl-carrier protein] + Nicotinamide adenine dinucleotide phosphate  (cytoplasm)
   Genes: HIB_RS01135

84. 3-hydroxyacyl-[acyl-carrier-protein] dehydratase (n-C6:0), EC 4.2.1.59
   (R)-3-Hydroxyhexanoyl-[acyl-carrier protein] -> Water + trans-Hex-2-enoyl-[acyl-carrier protein]  (cytoplasm)

85. enoyl-[acyl-carrier-protein] reductase (NADH) (n-C6:0), EC 1.3.1.9
   proton + Nicotinamide adenine dinucleotide - reduced + trans-Hex-2-enoyl-[acyl-carrier protein] -> Hexanoyl-ACP (n-C6:0ACP) + Nicotinamide adenine dinucleotide  (cytoplasm)
   Genes: HIB_RS09805

86. 3-oxoacyl-[acyl-carrier-protein] synthase (n-C8:0), EC 2.3.1.41
   proton + Hexanoyl-ACP (n-C6:0ACP) + Malonyl-[acyl-carrier protein] -> 3-Oxooctanoyl-[acyl-carrier protein] + acyl carrier protein + Carbon dioxide  (cytoplasm)
   Genes: (HIB_RS01145 and unknown gene) or HIB_RS08710

87. 3-oxoacyl-[acyl-carrier-protein] reductase (n-C8:0), EC 1.1.1.100
   3-Oxooctanoyl-[acyl-carrier protein] + proton + Nicotinamide adenine dinucleotide phosphate - reduced <-> (R)-3-Hydroxyoctanoyl-[acyl-carrier protein] + Nicotinamide adenine dinucleotide phosphate  (cytoplasm)
   Genes: HIB_RS01135

88. 3-hydroxyacyl-[acyl-carrier-protein] dehydratase (n-C8:0), EC 4.2.1.59
   (R)-3-Hydroxyoctanoyl-[acyl-carrier protein] -> Water + trans-Oct-2-enoyl-[acyl-carrier protein]  (cytoplasm)

89. enoyl-[acyl-carrier-protein] reductase (NADH) (n-C8:0), EC 1.3.1.9
   proton + Nicotinamide adenine dinucleotide - reduced + trans-Oct-2-enoyl-[acyl-carrier protein] -> Nicotinamide adenine dinucleotide + Octanoyl-ACP (n-C8:0ACP)  (cytoplasm)
   Genes: HIB_RS09805

90. 3-oxoacyl-[acyl-carrier-protein] synthase (n-C10:0), EC 2.3.1.41
   proton + Malonyl-[acyl-carrier protein] + Octanoyl-ACP (n-C8:0ACP) -> 3-Oxodecanoyl-[acyl-carrier protein] + acyl carrier protein + Carbon dioxide  (cytoplasm)
   Genes: (unknown gene and HIB_RS01145) or HIB_RS08710

91. 3-oxoacyl-[acyl-carrier-protein] reductase (n-C10:0), EC 1.1.1.100
   3-Oxodecanoyl-[acyl-carrier protein] + proton + Nicotinamide adenine dinucleotide phosphate - reduced <-> (R)-3-Hydroxydecanoyl-[acyl-carrier protein] + Nicotinamide adenine dinucleotide phosphate  (cytoplasm)
   Genes: HIB_RS01135

92. 3-hydroxyacyl-[acyl-carrier-protein] dehydratase (n-C10:0), EC 4.2.1.59
   (R)-3-Hydroxydecanoyl-[acyl-carrier protein] -> Water + trans-Dec-2-enoyl-[acyl-carrier protein]  (cytoplasm)

93. enoyl-[acyl-carrier-protein] reductase (NADH) (n-C10:0), EC 1.3.1.9
   proton + Nicotinamide adenine dinucleotide - reduced + trans-Dec-2-enoyl-[acyl-carrier protein] -> Decanoyl-ACP (n-C10:0ACP) + Nicotinamide adenine dinucleotide  (cytoplasm)
   Genes: HIB_RS09805

94. 3-oxoacyl-[acyl-carrier-protein] synthase (n-C12:0), EC 2.3.1.41
   Decanoyl-ACP (n-C10:0ACP) + proton + Malonyl-[acyl-carrier protein] -> 3-Oxododecanoyl-[acyl-carrier protein] + acyl carrier protein + Carbon dioxide  (cytoplasm)
   Genes: (unknown gene and HIB_RS01145) or HIB_RS08710

95. 3-oxoacyl-[acyl-carrier-protein] reductase (n-C12:0), EC 1.1.1.100
   3-Oxododecanoyl-[acyl-carrier protein] + proton + Nicotinamide adenine dinucleotide phosphate - reduced <-> (R)-3-Hydroxydodecanoyl-[acyl-carrier protein] + Nicotinamide adenine dinucleotide phosphate  (cytoplasm)
   Genes: HIB_RS01135

96. 3-hydroxyacyl-[acyl-carrier-protein] dehydratase (n-C12:0), EC 4.2.1.59
   (R)-3-Hydroxydodecanoyl-[acyl-carrier protein] -> Water + trans-Dodec-2-enoyl-[acyl-carrier protein]  (cytoplasm)

97. enoyl-[acyl-carrier-protein] reductase (NADH) (n-C12:0), EC 1.3.1.9
   proton + Nicotinamide adenine dinucleotide - reduced + trans-Dodec-2-enoyl-[acyl-carrier protein] -> Dodecanoyl-ACP (n-C12:0ACP) + Nicotinamide adenine dinucleotide  (cytoplasm)
   Genes: HIB_RS09805

98. 3-oxoacyl-[acyl-carrier-protein] synthase (n-C14:0), EC 2.3.1.41
   Dodecanoyl-ACP (n-C12:0ACP) + proton + Malonyl-[acyl-carrier protein] -> 3-Oxotetradecanoyl-[acyl-carrier protein] + acyl carrier protein + Carbon dioxide  (cytoplasm)
   Genes: (unknown gene and HIB_RS01145) or HIB_RS08710

99. 3-oxoacyl-[acyl-carrier-protein] reductase (n-C14:0), EC 1.1.1.100
   3-Oxotetradecanoyl-[acyl-carrier protein] + proton + Nicotinamide adenine dinucleotide phosphate - reduced <-> (R)-3-Hydroxytetradecanoyl-[acyl-carrier protein] + Nicotinamide adenine dinucleotide phosphate  (cytoplasm)
   Genes: HIB_RS01135

100. 3-hydroxyacyl-[acyl-carrier-protein] dehydratase (n-C14:0), EC 4.2.1.59
   (R)-3-Hydroxytetradecanoyl-[acyl-carrier protein] -> Water + trans-Tetradec-2-enoyl-[acyl-carrier protein]  (cytoplasm)

101. enoyl-[acyl-carrier-protein] reductase (NADH) (n-C14:0), EC 1.3.1.9
   proton + Nicotinamide adenine dinucleotide - reduced + trans-Tetradec-2-enoyl-[acyl-carrier protein] -> Myristoyl-ACP (n-C14:0ACP) + Nicotinamide adenine dinucleotide  (cytoplasm)
   Genes: HIB_RS09805

102. 3-oxoacyl-[acyl-carrier-protein] synthase (n-C16:0), EC 2.3.1.41
   proton + Malonyl-[acyl-carrier protein] + Myristoyl-ACP (n-C14:0ACP) -> 3-Oxohexadecanoyl-[acyl-carrier protein] + acyl carrier protein + Carbon dioxide  (cytoplasm)
   Genes: (HIB_RS01145 and unknown gene) or HIB_RS08710

103. 3-oxoacyl-[acyl-carrier-protein] reductase (n-C16:0), EC 1.1.1.100
   3-Oxohexadecanoyl-[acyl-carrier protein] + proton + Nicotinamide adenine dinucleotide phosphate - reduced <-> R-3-hydroxypalmitoyl-[acyl-carrier protein] + Nicotinamide adenine dinucleotide phosphate  (cytoplasm)
   Genes: HIB_RS01135

104. 3-hydroxyacyl-[acyl-carrier-protein] dehydratase (n-C16:0), EC 4.2.1.59
   R-3-hydroxypalmitoyl-[acyl-carrier protein] -> Water + trans-Hexadec-2-enoyl-[acyl-carrier protein]  (cytoplasm)

105. enoyl-[acyl-carrier-protein] reductase (NADH) (n-C16:0), EC 1.3.1.9
   proton + Nicotinamide adenine dinucleotide - reduced + trans-Hexadec-2-enoyl-[acyl-carrier protein] -> Nicotinamide adenine dinucleotide + Palmitoyl-ACP (n-C16:0ACP)  (cytoplasm)
   Genes: HIB_RS09805

106. 3-oxoacyl-[acyl-carrier-protein] synthase (n-C18:0), EC 2.3.1.41
   proton + Malonyl-[acyl-carrier protein] + Palmitoyl-ACP (n-C16:0ACP) -> 3-Oxooctadecanoyl-[acyl-carrier protein] + acyl carrier protein + Carbon dioxide  (cytoplasm)
   Genes: HIB_RS01145 and unknown gene

107. 3-oxoacyl-[acyl-carrier-protein] reductase (n-C18:0), EC 1.1.1.100
   3-Oxooctadecanoyl-[acyl-carrier protein] + proton + Nicotinamide adenine dinucleotide phosphate - reduced <-> (R)-3-Hydroxyoctadecanoyl-[acyl-carrier protein] + Nicotinamide adenine dinucleotide phosphate  (cytoplasm)
   Genes: HIB_RS01135

108. 3-hydroxyacyl-[acyl-carrier-protein] dehydratase (n-C18:0), EC 4.2.1.59
   (R)-3-Hydroxyoctadecanoyl-[acyl-carrier protein] -> Water + trans-octadec-2-enoyl-[acyl-carrier protein]  (cytoplasm)

109. enoyl-[acyl-carrier-protein] reductase (NADH) (n-C18:0), EC 1.3.1.9
   proton + Nicotinamide adenine dinucleotide - reduced + trans-octadec-2-enoyl-[acyl-carrier protein] -> Nicotinamide adenine dinucleotide + Octadecanoyl-ACP (n-C18:0ACP)  (cytoplasm)
   Genes: HIB_RS09805